A KEGG organism pathway
Organism: Bacillus sp. PGP15 (Prokaryotes > Bacteria > Bacilli > Bacillus)
Projected from a reference pathway through KEGG orthologs, so not all of it need apply to this organism.
Only part of this genome's gene assignments is listed here.

## Reaction sequence 1 (genes listed for only part of it)
(1) D-Fructose 6-phosphate + D-Glyceraldehyde 3-phosphate <=> D-Erythrose 4-phosphate + D-Xylulose 5-phosphate (R01067, EC 2.2.1.1). Catalysed by transketolase: tkt (MU858_18445).
(2) D-Erythrose 4-phosphate + D-Fructose 6-phosphate <=> Sedoheptulose 7-phosphate + D-Glyceraldehyde 3-phosphate. Reaction R08575.
(3) Sedoheptulose 7-phosphate + D-Glyceraldehyde 3-phosphate <=> D-Ribose 5-phosphate + D-Xylulose 5-phosphate (R01641, EC 2.2.1.1). Catalysed by transketolase: tkt.
(4) D-Xylulose 5-phosphate <=> D-Ribulose 5-phosphate. Reaction R01529.
(5) D-Ribulose 5-phosphate <=> D-Ribose 5-phosphate. D-Ribose 5-phosphate <=> D-Ribulose 5-phosphate (R01056, EC 5.3.1.6). Catalysed by ribose 5-phosphate isomerase A: rpiA (MU858_13290).

## Reaction sequence 2
(1) L-Serine => O-Acetyl-L-serine. L-Serine + Acetyl-CoA <=> O-Acetyl-L-serine + CoA (R00586, EC 2.3.1.30). Catalysed by serine O-acetyltransferase: cysE (MU858_00560).
(2) O-Acetyl-L-serine + Hydrogen sulfide => L-Cysteine. O-Acetyl-L-serine + Hydrogen sulfide <=> L-Cysteine + Acetate (R00897, EC 2.5.1.47). Catalysed by cysteine synthase: cysK (MU858_00385), cysK (MU858_08880).

## Reaction sequence 3 (genes listed for only part of it)
(1) Oxaloacetate + Acetyl-CoA <=> Citrate. Citrate + CoA <=> Acetyl-CoA + H2O + Oxaloacetate (R00351, EC 2.3.3.5). Catalysed by 2-methylcitrate synthase: citZ (MU858_23365).
(2) Citrate => Isocitrate. Reaction R01325 then R01900 or R01324.
(3) Isocitrate => 2-Oxoglutarate. Isocitrate + NADP+ <=> Oxalosuccinate + NADPH + H+ (R01899, EC 1.1.1.42). Catalysed by isocitrate dehydrogenase: icd (MU858_23360). Then: Oxalosuccinate <=> 2-Oxoglutarate + CO2 (R00268, EC 1.1.1.42). Catalysed by isocitrate dehydrogenase: icd. Alternatively: Isocitrate + NADP+ <=> 2-Oxoglutarate + CO2 + NADPH + H+ (R00267, EC 1.1.1.42). Catalysed by isocitrate dehydrogenase: icd.

## Reaction sequence 4
(1) Acetyl-CoA <=> Acetyl phosphate. Acetyl-CoA + Orthophosphate <=> CoA + Acetyl phosphate (R00230, EC 2.3.1.8). Catalysed by phosphate acetyltransferase: pta (MU858_27200).
(2) Acetyl phosphate <=> Acetate. ATP + Acetate <=> ADP + Acetyl phosphate (R00315, EC 2.7.2.1). Catalysed by acetate kinase: ackA (MU858_23595).

## Reaction sequence 5 (genes listed for only part of it)
(1) beta-D-Glucose 6-phosphate => D-Glucono-1,5-lactone 6-phosphate. beta-D-Glucose 6-phosphate + NADP+ <=> D-Glucono-1,5-lactone 6-phosphate + NADPH + H+ (R02736, EC 1.1.1.363, 1.1.1.49). Catalysed by glucose-6-phosphate 1-dehydrogenase: zwf (MU858_17160). Alternatively: beta-D-Glucose 6-phosphate + NAD+ <=> D-Glucono-1,5-lactone 6-phosphate + NADH + H+ (R10907, EC 1.1.1.363). Catalysed by glucose-6-phosphate 1-dehydrogenase: zwf.
(2) D-Glucono-1,5-lactone 6-phosphate => 6-Phospho-D-gluconate. Reaction R02035.
(3) 6-Phospho-D-gluconate => D-Ribulose 5-phosphate. 6-Phospho-D-gluconate + NADP+ <=> D-Ribulose 5-phosphate + CO2 + NADPH + H+ (R01528, EC 1.1.1.44). Catalysed by 6-phosphogluconate dehydrogenase: gnd (MU858_11275), gnd (MU858_17155). Alternatively: 6-Phospho-D-gluconate + NAD+ <=> D-Ribulose 5-phosphate + CO2 + NADH + H+ (R10221, EC 1.1.1.343). Catalysed by 6-phosphogluconate dehydrogenase: gnd.
(4) D-Ribulose 5-phosphate <=> D-Xylulose 5-phosphate. Reaction R01529.
(5) From the product of step 3: D-Ribulose 5-phosphate <=> D-Ribose 5-phosphate. Reaction R01056 (rpiA), as in step 5 of reaction sequence 1.
(6) D-Ribose 5-phosphate + D-Xylulose 5-phosphate <=> Sedoheptulose 7-phosphate + D-Glyceraldehyde 3-phosphate. Reaction R01641 (tkt), as in step 3 of reaction sequence 1.
(7) Sedoheptulose 7-phosphate + D-Glyceraldehyde 3-phosphate <=> D-Erythrose 4-phosphate + D-Fructose 6-phosphate. Reaction R08575.
(8) D-Erythrose 4-phosphate + D-Xylulose 5-phosphate <=> D-Fructose 6-phosphate + D-Glyceraldehyde 3-phosphate. Reaction R01067 (tkt), as in step 1 of reaction sequence 1.
(9) D-Fructose 6-phosphate <=> alpha-D-Glucose 6-phosphate. Reaction R13199.
(10) alpha-D-Glucose 6-phosphate => beta-D-Glucose 6-phosphate. Reaction R02739.

## Reaction sequence 6 (genes listed for only part of it)
(1) Glycine + Lipoylprotein => [Protein]-S8-aminomethyldihydrolipoyllysine + CO2. Reaction R03425.
(2) [Protein]-S8-aminomethyldihydrolipoyllysine + Tetrahydrofolate <=> Dihydrolipoylprotein + 5,10-Methylenetetrahydrofolate + Ammonia (R04125, EC 2.1.2.10). Catalysed by glycine cleavage system T protein (aminomethyltransferase): gcvT (MU858_21225).
(3) Dihydrolipoylprotein => Lipoylprotein. Dihydrolipoylprotein + NAD+ <=> Lipoylprotein + NADH + H+ (R03815, EC 1.8.1.4). Catalysed by dihydrolipoyl dehydrogenase: lpdA (MU858_13385), lpdA (MU858_19905), lpdA (MU858_20900).
(4) From the substrate of step 2: Glycine + Tetrahydrofolate => Ammonia + 5,10-Methylenetetrahydrofolate. Glycine + Tetrahydrofolate + NAD+ <=> 5,10-Methylenetetrahydrofolate + Ammonia + CO2 + NADH + H+ (R01221, EC 1.4.1.27). Catalysed by dihydrolipoyl dehydrogenase: lpdA; glycine cleavage system T protein (aminomethyltransferase): gcvT.

## Further reactions
Acetyl-CoA => Malonyl-CoA. ATP + Acetyl-CoA + HCO3- <=> ADP + Orthophosphate + Malonyl-CoA (R00742, EC 6.4.1.2). Catalysed by acetyl-CoA carboxylase carboxyl transferase subunit beta: accD (MU858_23400).
Succinate <=> Fumarate. Quinone + Succinate <=> Hydroquinone + Fumarate (R02164, EC 1.3.5.1). Catalysed by succinate dehydrogenase iron-sulfur subunit: sdhB (MU858_22975).
Fumarate <=> (S)-Malate. (S)-Malate <=> Fumarate + H2O (R01082, EC 4.2.1.2). Catalysed by fumarate hydratase, class II: fumC (MU858_08630).
Succinate <=> Succinyl-CoA. ATP + Succinate + CoA <=> ADP + Orthophosphate + Succinyl-CoA (R00405, EC 6.2.1.5). Catalysed by succinyl-CoA synthetase alpha subunit: sucD (MU858_19230); succinyl-CoA synthetase beta subunit: sucC (MU858_19235).
3-Phospho-D-glyceroyl phosphate <=> D-Glyceraldehyde 3-phosphate. D-Glyceraldehyde 3-phosphate + Orthophosphate + NAD+ <=> 3-Phospho-D-glyceroyl phosphate + NADH + H+ (R01061, EC 1.2.1.12, 1.2.1.59). Catalysed by glyceraldehyde 3-phosphate dehydrogenase (phosphorylating): gap (MU858_25940); glyceraldehyde-3-phosphate dehydrogenase (NAD(P)+) (phosphorylating): MU858_23310.
3-Phospho-D-glyceroyl phosphate <=> D-Glyceraldehyde 3-phosphate. D-Glyceraldehyde 3-phosphate + Orthophosphate + NADP+ <=> 3-Phospho-D-glyceroyl phosphate + NADPH + H+ (R01063, EC 1.2.1.59). Catalysed by glyceraldehyde-3-phosphate dehydrogenase (NAD(P)+) (phosphorylating): MU858_23310.
D-Glyceraldehyde 3-phosphate <=> Glycerone phosphate (R01015, EC 5.3.1.1). Catalysed by triosephosphate isomerase (TIM): tpiA (MU858_25930).
D-Fructose 1,6-bisphosphate => D-Fructose 6-phosphate. D-Fructose 1,6-bisphosphate + H2O <=> D-Fructose 6-phosphate + Orthophosphate (R00762, EC 3.1.3.11). Catalysed by fructose-1,6-bisphosphatase II: glpX (MU858_25260), glpX (MU858_26950).
Pyruvate => Oxaloacetate. ATP + Pyruvate + HCO3- <=> ADP + Orthophosphate + Oxaloacetate (R00344, EC 6.4.1.1). Catalysed by pyruvate carboxylase: pyc (MU858_19790).
D-Fructose 6-phosphate => D-Fructose 1,6-bisphosphate. ATP + D-Fructose 6-phosphate <=> ADP + D-Fructose 1,6-bisphosphate (R00756, EC 2.7.1.11). Catalysed by 6-phosphofructokinase 1: pfkA (MU858_23390).
10-Formyltetrahydrofolate => 5,10-Methenyltetrahydrofolate. 5,10-Methenyltetrahydrofolate + H2O <=> 10-Formyltetrahydrofolate + H+ (R01655, EC 3.5.4.9). Catalysed by methylenetetrahydrofolate dehydrogenase (NADP+) / methenyltetrahydrofolate cyclohydrolase: folD (MU858_20990).
5,10-Methenyltetrahydrofolate => 5,10-Methylenetetrahydrofolate. 5,10-Methylenetetrahydrofolate + NADP+ <=> 5,10-Methenyltetrahydrofolate + NADPH (R01220, EC 1.5.1.5). Catalysed by methylenetetrahydrofolate dehydrogenase (NADP+) / methenyltetrahydrofolate cyclohydrolase: folD.
Propanoyl-CoA => Propenoyl-CoA. Electron-transferring flavoprotein + Propanoyl-CoA <=> Reduced electron-transferring flavoprotein + Propenoyl-CoA (R04432, EC 1.3.8.1). Catalysed by butyryl-CoA dehydrogenase: acdA (MU858_26990).
3-Phosphonooxypyruvate => O-Phospho-L-serine. O-Phospho-L-serine + 2-Oxoglutarate <=> 3-Phosphonooxypyruvate + L-Glutamate (R04173, EC 2.6.1.52). Catalysed by phosphoserine aminotransferase: serC (MU858_16380).
Isocitrate => Glyoxylate. Isocitrate <=> Succinate + Glyoxylate (R00479, EC 4.1.3.1). Catalysed by isocitrate/methylisocitrate lyase: aceA (MU858_05720).
Pyruvate => Acetyl-CoA. Pyruvate + CoA + NAD+ <=> Acetyl-CoA + CO2 + NADH + H+ (R00209, EC 1.2.1.104). Catalysed by pyruvate dehydrogenase E1 component subunit beta: pdhB (MU858_19915); dihydrolipoyl dehydrogenase: lpdA.
Butanoyl-CoA => Crotonoyl-CoA. Butanoyl-CoA + FAD <=> FADH2 + Crotonoyl-CoA (R01175, EC 1.3.8.1). Catalysed by butyryl-CoA dehydrogenase: acdA.
2-Oxoglutarate => Succinyl-CoA. 2-Oxoglutarate + CoA + NAD+ <=> Succinyl-CoA + CO2 + NADH + H+ (R08549, EC 1.2.1.105). Catalysed by 2-oxoglutarate dehydrogenase E1 component: odhA (MU858_06360); dihydrolipoyl dehydrogenase: lpdA; 2-oxoglutarate dehydrogenase E2 component (dihydrolipoamide succinyltransferase): odhB (MU858_06355).
L-Serine => Ammonia + Pyruvate. L-Serine <=> Pyruvate + Ammonia (R00220, EC 4.3.1.19). Catalysed by threonine dehydratase: ilvA (MU858_08980), tdcB (MU858_12190).

## Other genes on the map
prpB (MU858_11625): methylisocitrate lyase [K03417; EC 4.1.3.30]

The pathway described above: Carbon metabolism - Bacillus sp. PGP15
KEGG pathway bapp01200
Class: Pathway map

## Modules complete in this genome
Cysteine biosynthesis, serine => cysteine (M00021)
Citrate cycle, first carbon oxidation, oxaloacetate => 2-oxoglutarate (M00010)
Citrate cycle, second carbon oxidation, 2-oxoglutarate => oxaloacetate (M00011)
Glyoxylate cycle (M00012)
Pentose phosphate pathway, non-oxidative phase, fructose-6P => ribose-5P (M00007)
Phosphate acetyltransferase-acetate kinase pathway, acetyl-CoA => acetate (M00579)
Methylcitrate cycle (M00982)
